KBase model GCF_000009605.1: beta-Alanine metabolism
Organism: Buchnera aphidicola str. APS (Acyrthosiphon pisum)
3 reactions and 1 gene.
The model file names no subsystems; reactions are grouped by the subsystem or pathway that their identifiers have in BiGG, VMH, KEGG or MetaCyc, so a group may be only a fragment of its pathway.

1. 3-Oxopropanoate:NADP+ oxidoreductase (decarboxylating, CoA-acetylating), EC 1.2.1.18
   NADPH + CO2 + Acetyl-CoA => NADP + CoA + 3-Oxopropanoate  (cytosol)

2. L-Alanine:3-oxopropanoate aminotransferase, EC 2.6.1.18
   L-Alanine + 3-Oxopropanoate => Pyruvate + beta-Alanine  (cytosol)

3. (R)-Pantoate:beta-alanine ligase (AMP-forming), EC 6.3.2.1
   ATP + beta-Alanine + Pantoate => PPi + AMP + 2 H+ + PAN  (cytosol)
   Genes: BU196